AGORA2 Salmonella enterica subsp enterica serovar Typhi str ST0208: Unassigned
Organism: Salmonella enterica subsp enterica serovar Typhi str ST0208
6 reactions and 10 genes.

1. Oxaloacetate Decarboxylase, EC 1.1.1.38, 1.1.1.40, 4.1.1.-, 4.1.1.3
   H+ + Oxaloacetate => CO2 + Pyruvate  (cytosol)
   Genes: Y3W_RS0100750

2. Propanoate:CoA ligase (AMP-forming) irreversible
   ATP + H+ + Propionate => Propinol adenylate + Diphosphate  (cytosol)
   Genes: WP_000083869.1 or Y3W_RS0109680

3. Propinol Adenylate:Coa Ligase (AMP-Forming) Ec:6.2.1.17 Ec:6.2.1.1
   Propinol adenylate + CoA <=> AMP + H+ + Propanoyl-CoA  (cytosol)
   Genes: WP_000083869.1 or Y3W_RS0109680

4. ATP:(R)-Glycerate 3-Phosphotransferase Ec:2.7.1.31
   ATP + D-glycerate => 3-Phospho-D-glycerate + ADP + H+  (cytosol)
   Genes: (Y3W_RS0120010 or WP_000706477.1 or Y3W_RS0122350 or Y3W_RS0119340 or WP_000706333.1) or Y3W_RS0121695

5. Isocitrate:NADP+ Oxidoreductase (Decarboxylating) Ec:1.1.1.42
   Isocitrate + NADP+ <=> oxalatosuccinate(3-) + H+ + NADPH  (cytosol)
   Genes: Y3W_RS0113440

6. Oxalosuccinate:NADP+ Oxidoreductase (Decarboxylating) Ec:1.1.1.42
   oxalatosuccinate(3-) + H+ => 2-Oxoglutarate + CO2  (cytosol)
   Genes: Y3W_RS0113440

Genes: Y3W_RS0100750, Y3W_RS0113440, WP_000083869.1, Y3W_RS0109680, Y3W_RS0120010, WP_000706477.1, Y3W_RS0122350, Y3W_RS0119340, WP_000706333.1, Y3W_RS0121695